Cardiolipin Biosynthesis CL(22:5(7Z,10Z,13Z,16Z,19Z)/18:0/22:5(7Z,10Z,13Z,16Z,19Z)/22:5(4Z,7Z,10Z,13Z,16Z)) (SMP0080268, PW081284)

Organism: Bos taurus
Category: Metabolite Pathway / Metabolic
Propagated by homology from SMP0030072

Summary
Cardiolipin (CL) is an important component of the inner mitochondrial membrane where it constitutes about 20% of the total lipid composition. It is essential for the optimal function of numerous enzymes that are involved in mitochondrial energy metabolism. (Wikipedia) Cardiolipin biosynthesis occurs mainly in the mitochondria, but there also exists an alternative synthesis route for CDP-diacylglycerol that takes place in the endoplasmic reticulum. This second route may supplement this pathway. All membrane-localized enzymes are coloured dark green in the image. First, dihydroxyacetone phosphate (or glycerone phosphate) from glycolysis is used by the cytosolic enzyme glycerol-3-phosphate dehydrogenase [NAD(+)] to synthesize sn-glycerol 3-phosphate. Second, the mitochondrial outer membrane enzyme glycerol-3-phosphate acyltransferase esterifies an acyl-group to the sn-1 position of sn-glycerol 3-phosphate to form 1-acyl-sn-glycerol 3-phosphate (lysophosphatidic acid or LPA). Third, the enzyme 1-acyl-sn-glycerol-3-phosphate acyltransferase converts LPA into phosphatidic acid (PA or 1,2-diacyl-sn-glycerol 3-phosphate) by esterifying an acyl-group to the sn-2 position of the glycerol backbone. PA is then transferred to the inner mitochondrial membrane to continue cardiolipin synthesis. Fourth, magnesium-dependent phosphatidate cytidylyltransferase catalyzes the conversion of PA into CDP-diacylglycerol. Fifth, CDP-diacylglycerol--glycerol-3-phosphate 3-phosphatidyltransferase synthesizes phosphatidylglycerophosphate (PGP). Sixth, phosphatidylglycerophosphatase and protein-tyrosine phosphatase dephosphorylates PGP to form phosphatidylglycerol (PG). Last, cardiolipin synthase catalyzes the synthesis of cardiolipin by transferring a phosphatidyl group from a second CDP-diacylglycerol to PG. It requires a divalent metal cation cofactor.

Proteins
Glycerol-3-phosphate dehydrogenase [NAD(+)], cytoplasmic (GPD1, Q5EA88); Phosphatidate cytidylyltransferase 2 (CDS2, A0JNC1); Dihydroxyacetone phosphate acyltransferase (GNPAT, A4IF87); CDP-diacylglycerol--glycerol-3-phosphate 3-phosphatidyltransferase, mitochondrial (PGS1, Q2KJ28); CRLS1 protein (CRLS1, A5PJS7); Protein tyrosine phosphatase, mitochondrial 1 (PTPMT1, Q2NKZ7); 1-acyl-sn-glycerol-3-phosphate acyltransferase delta (AGPAT4, Q5E9R2)

Metabolites
CDP-DG(22:5(7Z,10Z,13Z,16Z,19Z)/18:0); CDP-DG(22:5(7Z,10Z,13Z,16Z,19Z)/22:5(4Z,7Z,10Z,13Z,16Z)); CL(22:5(7Z,10Z,13Z,16Z,19Z)/18:0/22:5(7Z,10Z,13Z,16Z,19Z)/22:5(4Z,7Z,10Z,13Z,16Z)); Clupanodonoyl-CoA; Coenzyme A; Cytidine monophosphate; Cytidine triphosphate; Dihydroxyacetone phosphate; Glycerol 3-phosphate; Hydrogen Ion; LPA(22:5(7Z,10Z,13Z,16Z,19Z)/0:0); NAD; NADH; PA(22:5(7Z,10Z,13Z,16Z,19Z)/18:0); PG(22:5(7Z,10Z,13Z,16Z,19Z)/18:0); PGP(22:5(7Z,10Z,13Z,16Z,19Z)/18:0); Phosphate; Pyrophosphate; Stearoyl-CoA; Water

Reactions and transport
1. NADH + Dihydroxyacetone phosphate + Hydrogen Ion => NAD + Glycerol 3-phosphate; catalyst: Glycerol-3-phosphate dehydrogenase [NAD(+)], cytoplasmic (GPD1)
2. Clupanodonoyl-CoA + Glycerol 3-phosphate => Coenzyme A + LPA(22:5(7Z,10Z,13Z,16Z,19Z)/0:0); catalyst: Dihydroxyacetone phosphate acyltransferase (GNPAT)
3. Stearoyl-CoA + LPA(22:5(7Z,10Z,13Z,16Z,19Z)/0:0) => Coenzyme A + PA(22:5(7Z,10Z,13Z,16Z,19Z)/18:0); catalyst: 1-acyl-sn-glycerol-3-phosphate acyltransferase delta (AGPAT4)
4. Transport: PA(22:5(7Z,10Z,13Z,16Z,19Z)/18:0) [Mitochondrial Outer Membrane] => PA(22:5(7Z,10Z,13Z,16Z,19Z)/18:0) [Mitochondrial Inner Membrane]
5. Cytidine triphosphate + PA(22:5(7Z,10Z,13Z,16Z,19Z)/18:0) => CDP-DG(22:5(7Z,10Z,13Z,16Z,19Z)/18:0) + Pyrophosphate; catalyst: Phosphatidate cytidylyltransferase 2 (CDS2); EC 2.7.7.41
6. CDP-DG(22:5(7Z,10Z,13Z,16Z,19Z)/18:0) + Glycerol 3-phosphate => PGP(22:5(7Z,10Z,13Z,16Z,19Z)/18:0) + Cytidine monophosphate; catalyst: CDP-diacylglycerol--glycerol-3-phosphate 3-phosphatidyltransferase, mitochondrial (PGS1); EC 2.7.8.5
7. PGP(22:5(7Z,10Z,13Z,16Z,19Z)/18:0) + Water => PG(22:5(7Z,10Z,13Z,16Z,19Z)/18:0) + Phosphate; catalyst: Protein tyrosine phosphatase, mitochondrial 1 (PTPMT1)
8. PG(22:5(7Z,10Z,13Z,16Z,19Z)/18:0) + CDP-DG(22:5(7Z,10Z,13Z,16Z,19Z)/22:5(4Z,7Z,10Z,13Z,16Z)) => Cytidine monophosphate + CL(22:5(7Z,10Z,13Z,16Z,19Z)/18:0/22:5(7Z,10Z,13Z,16Z,19Z)/22:5(4Z,7Z,10Z,13Z,16Z)); catalyst: CRLS1 protein (CRLS1)

Linked pathways
Glycolysis via Dihydroxyacetone phosphate

References
PMID 22409430, PMID 16305752, PMID 19393038